One subsystem of EMBL GEMs Bacillus clausii KSM K16, a genome-scale metabolic model of Bacillus clausii KSM K16: 5 reactions and 3 genes.
The model file names no subsystems; reactions are grouped by the subsystem or pathway that their identifiers have in BiGG, VMH, KEGG or MetaCyc, so a group may be only a fragment of its pathway.

1. Allantoinase, EC 3.5.2.5
   Allantoin + H2O => Allantoate + H+  (cytosol)
   Genes: WP_011248568.1

2. Nitrate reductase (Menaquinol-8) (periplasm), EC 1.7.99.4
   Menaquinol 8 [cytosol] + Nitrate [periplasm] => Menaquinone 8 [cytosol] + H2O [periplasm] + Nitrite [periplasm]

3. Nitric oxide dioxygenase, EC 1.14.12.17
   NADH + 2 Nitric oxide + 2 O2 => H+ + NAD+ + 2 Nitrate  (cytosol)
   Genes: WP_011245211.1

4. Nitric oxide dioxygenase, EC 1.14.12.17
   NADPH + 2 Nitric oxide + 2 O2 => H+ + NADP+ + 2 Nitrate  (cytosol)
   Genes: WP_011245211.1

5. Ureidoglycolate hydrolase, EC 3.5.3.19
   2 H+ + H2O + (-)-Ureidoglycolate => CO2 + Glyoxylate + 2 Ammonium  (cytosol)
   Genes: WP_011248575.1

Genes: WP_011248568.1, WP_011245211.1, WP_011248575.1

Subsystem: Nitrogen metabolism